# Cardiolipin Biosynthesis CL(20:4(5Z,8Z,11Z,14Z)/18:4(6Z,9Z,12Z,15Z)/22:5(4Z,7Z,10Z,13Z,16Z)/22:5(4Z,7Z,10Z,13Z,16Z)) (SMP0707735)

Organism: Rattus norvegicus
Category: Metabolite Pathway / Metabolic

## Description
Cardiolipin (CL) is an important component of the inner mitochondrial membrane where it constitutes about 20% of the total lipid composition. It is essential for the optimal function of numerous enzymes that are involved in mitochondrial energy metabolism (Wikipedia). Cardiolipin biosynthesis occurs mainly in the mitochondria, but there also exists an alternative synthesis route for CDP-diacylglycerol that takes place in the endoplasmic reticulum. This second route may supplement this pathway. All membrane-localized enzymes are coloured dark green in the image. First, dihydroxyacetone phosphate (or glycerone phosphate) from glycolysis is used by the cytosolic enzyme glycerol-3-phosphate dehydrogenase [NAD(+)] to synthesize sn-glycerol 3-phosphate. Second, the mitochondrial outer membrane enzyme glycerol-3-phosphate acyltransferase esterifies an acyl-group to the sn-1 position of sn-glycerol 3-phosphate to form 1-acyl-sn-glycerol 3-phosphate (lysophosphatidic acid or LPA). Third, the enzyme 1-acyl-sn-glycerol-3-phosphate acyltransferase converts LPA into phosphatidic acid (PA or 1,2-diacyl-sn-glycerol 3-phosphate) by esterifying an acyl-group to the sn-2 position of the glycerol backbone. PA is then transferred to the inner mitochondrial membrane to continue cardiolipin synthesis. Fourth, magnesium-dependent phosphatidate cytidylyltransferase catalyzes the conversion of PA into CDP-diacylglycerol. Fifth, CDP-diacylglycerol--glycerol-3-phosphate 3-phosphatidyltransferase synthesizes phosphatidylglycerophosphate (PGP). Sixth, phosphatidylglycerophosphatase and protein-tyrosine phosphatase dephosphorylates PGP to form phosphatidylglycerol (PG). Last, cardiolipin synthase catalyzes the synthesis of cardiolipin by transferring a phosphatidyl group from a second CDP-diacylglycerol to PG. It requires a divalent metal cation cofactor.

## References
PMID 15057822, PMID 22673903, PMID 15489334, PMID 15632090